A KEGG organism pathway
Organism: Streptomyces sp. CMC78 (Prokaryotes > Bacteria > Actinomycetota > Streptomyces)
The steps and any description are KEGG's general ones. This genome's genes are matched to them by orthology.
Only part of this genome's gene assignments is listed here.

## Reactions
Links L-Aspartate 4-semialdehyde and L-2,4-Diaminobutanoate. L-Glutamate + L-Aspartate 4-semialdehyde <=> 2-Oxoglutarate + L-2,4-Diaminobutanoate (R06977, EC 2.6.1.76). Catalysed by diaminobutyrate-2-oxoglutarate transaminase: SCMC78_15140.

## Other genes on the map
desA (SCMC78_49030): lysine decarboxylase [K28682; EC 4.1.1.18]

The pathway described above: Biosynthesis of various siderophores - Streptomyces sp. CMC78
KEGG pathway stcm00975
Class: Metabolism > Biosynthesis of other secondary metabolites
